Cardiolipin Biosynthesis CL(15:0/15:0/15:0/18:0) (SMP0097667, PW098690)

Organism: Drosophila melanogaster
Category: Metabolite Pathway / Metabolic

Reactions and transport
1. NADH + Dihydroxyacetone phosphate + Hydrogen Ion => NAD + Glycerol 3-phosphate; enzyme: Glycerol-3-phosphate dehydrogenase [NAD(+)], cytoplasmic (Gpdh)
2. Pentadecanoyl-CoA + Glycerol 3-phosphate => Coenzyme A + LPA(15:0/0:0); enzyme: BcDNA.GH07066 (mino)
3. Pentadecanoyl-CoA + LPA(15:0/0:0) => Coenzyme A + PA(15:0/15:0); enzyme: 1-acyl-sn-glycerol-3-phosphate acyltransferase (Agpat1)
4. Transport: PA(15:0/15:0) [Mitochondrial Outer Membrane] => PA(15:0/15:0) [Mitochondrial Inner Membrane]
5. Cytidine triphosphate + PA(15:0/15:0) => CDP-DG(15:0/15:0) + Pyrophosphate; enzyme: Phosphatidate cytidylyltransferase (CdsA-RA); EC 2.7.7.41
6. CDP-DG(15:0/15:0) + Glycerol 3-phosphate => Cytidine monophosphate + PGP(15:0/15:0); enzyme: CDP-diacylglycerol--glycerol-3-phosphate 3-phosphatidyltransferase (PL D); EC 2.7.8.5
7. Water + PGP(15:0/15:0) => PG(15:0/15:0) + Phosphate; enzyme: Phosphatidylglycerophosphatase and protein-tyrosine phosphatase 1 (PTPMT1)
8. PG(15:0/15:0) + CDP-DG(15:0/18:0) => Cytidine monophosphate + CL(15:0/15:0/15:0/18:0); enzyme: Probable cardiolipin synthase (CMP-forming) (CLS)

Linked pathways
Glycolysis via Dihydroxyacetone phosphate

Proteins
Phosphatidate cytidylyltransferase (CdsA-RA, B6IDT4); BcDNA.GH07066 (mino, Q9Y137); 1-acyl-sn-glycerol-3-phosphate acyltransferase (Agpat1, Q9VYJ4); Glycerol-3-phosphate dehydrogenase [NAD(+)], cytoplasmic (Gpdh, Q9VML0); CDP-diacylglycerol--glycerol-3-phosphate 3-phosphatidyltransferase (PL D, Q9VE36); Phosphatidylglycerophosphatase and protein-tyrosine phosphatase 1 (PTPMT1, Q9VCI6); Probable cardiolipin synthase (CMP-forming) (CLS, Q9VBN4)

Metabolites
CDP-DG(15:0/15:0); CDP-DG(15:0/18:0); CL(15:0/15:0/15:0/18:0); Coenzyme A; Cytidine monophosphate; Cytidine triphosphate; Dihydroxyacetone phosphate; Glycerol 3-phosphate; Hydrogen Ion; LPA(15:0/0:0); NAD; NADH; PA(15:0/15:0); PG(15:0/15:0); PGP(15:0/15:0); Pentadecanoyl-CoA; Phosphate; Pyrophosphate; Water

Summary
Cardiolipin (CL) is an important component of the inner mitochondrial membrane where it constitutes about 20% of the total lipid composition. It is essential for the optimal function of numerous enzymes that are involved in mitochondrial energy metabolism (Wikipedia). Cardiolipin biosynthesis occurs mainly in the mitochondria, but there also exists an alternative synthesis route for CDP-diacylglycerol that takes place in the endoplasmic reticulum. This second route may supplement this pathway. All membrane-localized enzymes are coloured dark green in the image. First, dihydroxyacetone phosphate (or glycerone phosphate) from glycolysis is used by the cytosolic enzyme glycerol-3-phosphate dehydrogenase [NAD(+)] to synthesize sn-glycerol 3-phosphate. Second, the mitochondrial outer membrane enzyme glycerol-3-phosphate acyltransferase esterifies an acyl-group to the sn-1 position of sn-glycerol 3-phosphate to form 1-acyl-sn-glycerol 3-phosphate (lysophosphatidic acid or LPA). Third, the enzyme 1-acyl-sn-glycerol-3-phosphate acyltransferase converts LPA into phosphatidic acid (PA or 1,2-diacyl-sn-glycerol 3-phosphate) by esterifying an acyl-group to the sn-2 position of the glycerol backbone. PA is then transferred to the inner mitochondrial membrane to continue cardiolipin synthesis. Fourth, magnesium-dependent phosphatidate cytidylyltransferase catalyzes the conversion of PA into CDP-diacylglycerol. Fifth, CDP-diacylglycerol--glycerol-3-phosphate 3-phosphatidyltransferase synthesizes phosphatidylglycerophosphate (PGP). Sixth, phosphatidylglycerophosphatase and protein-tyrosine phosphatase dephosphorylates PGP to form phosphatidylglycerol (PG). Last, cardiolipin synthase catalyzes the synthesis of cardiolipin by transferring a phosphatidyl group from a second CDP-diacylglycerol to PG. It requires a divalent metal cation cofactor.

References
PMID 21676256, PMID 22409430, PMID 21985965, PMID 10731132, PMID 12537568, PMID 12537572